phosphopantothenate biosynthesis I in an organism or community that the file does not name
Subsystem of output_orthofinder_from_LF82 (PaulineGHG/aucomana), a genome-scale metabolic model of an organism or community that the file does not name. It holds 4 reactions and 4 genes.

reaction | equation | compartment | EC | gene rule | PMID
3-methyl-2-oxobutanoate hydroxymethyltransferase | a 5,10-methylenetetrahydrofolate + H2O + 3-methyl-2-oxobutanoate <=> 2-dehydropantoate + a tetrahydrofolate | cytosol | - | UTI89_C0148 | -
2-dehydropantoate 2-reductase | H+ + 2-dehydropantoate + NADPH => (R)-pantoate + NADP+ | cytosol | - | UTI89_C0448 | -
Pantoate--beta-alanine ligase | β-alanine + ATP + (R)-pantoate => H+ + (R)-pantothenate + diphosphate + AMP | cytosol | - | UTI89_C0147 | -
Pantothenate kinase | (R)-pantothenate + ATP => H+ + (R)-4'-phosphopantothenate + ADP | cytosol | - | UTI89_C3802 | -

Genes: UTI89_C0448, UTI89_C0148, UTI89_C0147, UTI89_C3802